One subsystem of The Consensus Genome-Scale Metabolic Model of Yeast (SysBioChalmers/workshops), a genome-scale metabolic model of Saccharomyces cerevisiae S288C: 47 reactions and 36 genes.

- 4-(phosphonooxy)-L-threonine + H2O → 4-hydroxy-L-threonine + phosphate in the cytoplasm. 4-hydroxy-L-threonine synthase (EC 4.2.3.1), encoded by THR4.
- glyoxylate + L-alanine → L-glycine + pyruvate in the cytoplasm. alanine glyoxylate aminotransferase (EC 2.6.1.44), encoded by AGX1.
- L-serine + THF ⇌ 5,10-methylenetetrahydrofolate + H2O + L-glycine in the cytoplasm. glycine hydroxymethyltransferase (EC 2.1.2.1), encoded by SHM2.
- ATP + L-aspartate → 4-phospho-L-aspartate + ADP in the cytoplasm. aspartate kinase (EC 2.7.2.4), encoded by HOM3.
- 4-phospho-L-aspartate + H+ + NADPH → L-aspartate 4-semialdehyde + NADP(+) + phosphate in the cytoplasm. aspartate-semialdehyde dehydrogenase (EC 1.2.1.11), encoded by HOM2.
- H+ + L-aspartate 4-semialdehyde + NADH → L-homoserine + NAD in the cytoplasm. homoserine dehydrogenase (NADH) (EC 1.1.1.3), encoded by HOM6.
- ATP + L-homoserine → ADP + H+ + O-phospho-L-homoserine in the cytoplasm. homoserine kinase (EC 2.7.1.39), encoded by THR1.
- H2O + O-phospho-L-homoserine → L-threonine + phosphate in the cytoplasm. threonine synthase (EC 4.2.3.1), encoded by THR4.
- L-threonine → 2-oxobutanoate + ammonium in the cytoplasm. L-threonine deaminase (EC 4.3.1.17, 4.3.1.19), encoded by CHA1.
- L-threonine → acetaldehyde + L-glycine in the cytoplasm. threonine aldolase (EC 4.1.2.48), encoded by GLY1.
- H+ + L-aspartate 4-semialdehyde + NADPH → L-homoserine + NADP(+) in the cytoplasm. homoserine dehydrogenase (NADP) (EC 1.1.1.3), encoded by HOM6.
- L-allothreonine + NADP(+) ⇌ H+ + L-2-amino-3-oxobutanoate + NADPH in the cytoplasm. L-allo-threonine dehydrogenase (EC 1.1.1.381), encoded by ORA1.
- L-serine + NADP(+) → H+ + L-alpha-formylglycine + NADPH in the cytoplasm. L-serine dehydrogenase (EC 1.1.1.381), encoded by ORA1.
- 1,3-bisphospho-D-glycerate ⇌ 2,3-bisphospho-D-glyceric acid + H+ in the cytoplasm. diphosphoglyceromutase (EC 5.4.2.11), encoded by GPM1.
- L-serine + THF ⇌ 5,10-methylenetetrahydrofolate + H2O + L-glycine in the mitochondrion. glycine hydroxymethyltransferase (EC 2.1.2.1), encoded by SHM1.
- H+ + L-glycine + succinyl-CoA → 5-aminolevulinate + CO2 + CoA in the mitochondrion. 5-aminolevulinate synthase (EC 2.3.1.37), encoded by HEM1.
- L-glycine + NAD + THF → 5,10-methylenetetrahydrofolate + ammonium + CO2 + NADH in the mitochondrion. glycine cleavage system (EC 1.4.4.2, 1.8.1.4, 2.1.2.10), encoded by GCV3 and GCV1 and LPD1 and GCV2.
- H+ + L-glycine + lipoamide → CO2 + S(8)-aminomethyldihydrolipoamide in the mitochondrion. glycine-cleavage complex (lipoamide) (EC 1.4.4.2, 1.8.1.4, 2.1.2.10), encoded by GCV3 and GCV1 and LPD1 and GCV2.
- S(8)-aminomethyldihydrolipoamide + THF → 5,10-methylenetetrahydrofolate + ammonium + dihydrolipoamide in the mitochondrion. glycine-cleavage system (lipoamide) (EC 1.4.4.2, 1.8.1.4, 2.1.2.10), encoded by GCV3 and GCV1 and LPD1 and GCV2.
- dihydrolipoamide + NAD → H+ + lipoamide + NADH in the mitochondrion. glycine-cleavage complex (lipoamide) (EC 1.2.4.2, 1.4.4.2, 1.8.1.4, 2.1.2.10, 2.3.1.61), encoded by (GCV3 and GCV1 and LPD1 and GCV2) or (KGD2 and LPD1 and KGD1).
- 2-oxoglutarate + H+ + lipoamide → CO2 + S(8)-succinyldihydrolipoamide in the mitochondrion. oxoglutarate dehydrogenase (lipoamide) (EC 1.2.4.2, 1.8.1.4, 2.3.1.61), encoded by KGD2 and LPD1 and KGD1.
- CoA + S(8)-succinyldihydrolipoamide → dihydrolipoamide + succinyl-CoA in the mitochondrion. oxoglutarate dehydrogenase (dihydrolipoamide S-succinyltransferase) (EC 1.2.4.2, 1.8.1.4, 2.3.1.61), encoded by KGD2 and LPD1 and KGD1.
- H+ + L-glycine + lipoylprotein → CO2 + S(8)-aminomethyldihydrolipoylprotein in the mitochondrion. glycine-cleavage complex (lipoylprotein) (EC 1.4.4.2, 1.8.1.4, 2.1.2.10), encoded by GCV3 and GCV1 and LPD1 and GCV2.
- S(8)-aminomethyldihydrolipoylprotein + THF → 5,10-methylenetetrahydrofolate + ammonium + dihydrolipoylprotein in the mitochondrion. glycine-cleavage complex (lipoylprotein) (EC 1.4.4.2, 1.8.1.4, 2.1.2.10), encoded by GCV3 and GCV1 and LPD1 and GCV2.
- dihydrolipoylprotein + NAD → H+ + lipoylprotein + NADH in the mitochondrion. glycine-cleavage complex (lipoylprotein) (EC 1.4.4.2, 1.8.1.4, 2.1.2.10), encoded by GCV3 and GCV1 and LPD1 and GCV2.
- L-allothreonine → acetaldehyde + L-glycine in the cytoplasm. L-allo-threonine aldolase (EC 4.1.2.48), encoded by GLY1.
- L-threonine → 2-oxobutanoate + ammonium in the mitochondrion. L-threonine deaminase (EC 4.3.1.19), encoded by ILV1.
- 3-phosphonato-D-glycerate(3-) + NAD → 3-phospho-hydroxypyruvate + H+ + NADH in the cytoplasm. phosphoglycerate dehydrogenase (EC 1.1.1.399, 1.1.1.95), encoded by SER3 or SER33.
- 3-phospho-hydroxypyruvate + L-glutamate → 2-oxoglutarate + 3-phospho-serine in the cytoplasm. phosphoserine transaminase (EC 2.6.1.52), encoded by SER1.
- 3-phospho-serine + H2O → L-serine + phosphate in the cytoplasm. phosphoserine phosphatase (L-serine) (EC 3.1.3.3), encoded by SER2.
- L-homocysteine + L-serine → H2O + L-cystathionine in the cytoplasm. cystathionine beta-synthase (EC 4.2.1.22), encoded by CYS4.
- H2O + L-cystathionine → 2-oxobutanoate + ammonium + L-cysteine in the cytoplasm. cystathionine g-lyase (EC 4.4.1.1), encoded by CYS3.
- L-cysteine + O-succinyl-L-homoserine ⇌ H+ + L-cystathionine + succinate in the cytoplasm. O-succinylhomoserine lyase (L-cysteine) (EC 4.4.1.1), encoded by HSU1 or YML082W or CYS3.
- L-serine → ammonium + pyruvate in the cytoplasm. L-serine deaminase (EC 4.3.1.17, 4.3.1.19), encoded by CHA1.
- 1-C-(indol-3-yl)glycerol 3-phosphate + L-serine → glyceraldehyde 3-phosphate + H2O + L-tryptophan in the cytoplasm. tryptophan synthase (indoleglycerol phosphate) (EC 4.2.1.20), encoded by TRP5.
- 3-phosphonato-D-glycerate(3-) ⇌ 2-phospho-D-glyceric acid in the cytoplasm. phosphoglycerate mutase (EC 5.4.2.11), encoded by YOR283W or GPM1.
- CoA + NAD + pyruvate → acetyl-CoA + CO2 + NADH in the mitochondrion. pyruvate dehydrogenase (EC 1.2.4.1, 1.8.1.4, 2.3.1.12), encoded by PDB1 and PDA1 and LPD1 and PDX1 and LAT1.
- 5,10-methenyl-THF + H2O → 5-formyltetrahydrofolic acid + H+ in the mitochondrion. tetrahydrofolate aminomethyltransferase (EC 1.4.4.2, 1.8.1.4, 2.1.2.10), encoded by GCV3 and GCV1 and LPD1 and GCV2.
- sedoheptulose 1,7-bisphosphate → phosphate + sedoheptulose 7-phosphate in the cytoplasm. sedoheptulose bisphosphatase (EC 3.1.3.37), encoded by SHB17.
- CDP-diacylglycerol (1-16:0, 2-16:1) + L-serine → H+ + CMP + phosphatidyl-L-serine (1-16:0, 2-16:1) in the endoplasmic reticulum membrane. PS synthase (1-16:0, 2-16:1), ER membrane (EC 2.7.8.8), encoded by CHO1.
- CDP-diacylglycerol (1-16:1, 2-16:1) + L-serine → H+ + CMP + phosphatidyl-L-serine (1-16:1, 2-16:1) in the endoplasmic reticulum membrane. PS synthase (1-16:1, 2-16:1), ER membrane (EC 2.7.8.8), encoded by CHO1.
- CDP-diacylglycerol (1-18:0, 2-16:1) + L-serine → H+ + CMP + phosphatidyl-L-serine (1-18:0, 2-16:1) in the endoplasmic reticulum membrane. PS synthase (1-18:0, 2-16:1), ER membrane (EC 2.7.8.8), encoded by CHO1.
- CDP-diacylglycerol (1-18:1, 2-16:1) + L-serine → H+ + CMP + phosphatidyl-L-serine (1-18:1, 2-16:1) in the endoplasmic reticulum membrane. PS synthase (1-18:1, 2-16:1), ER membrane (EC 2.7.8.8), encoded by CHO1.
- CDP-diacylglycerol (1-16:0, 2-18:1) + L-serine → H+ + CMP + phosphatidyl-L-serine (1-16:0, 2-18:1) in the endoplasmic reticulum membrane. PS synthase (1-16:0, 2-18:1), ER membrane (EC 2.7.8.8), encoded by CHO1.
- CDP-diacylglycerol (1-16:1, 2-18:1) + L-serine → H+ + CMP + phosphatidyl-L-serine (1-16:1, 2-18:1) in the endoplasmic reticulum membrane. PS synthase (1-16:1, 2-18:1), ER membrane (EC 2.7.8.8), encoded by CHO1.
- CDP-diacylglycerol (1-18:0, 2-18:1) + L-serine → H+ + CMP + phosphatidyl-L-serine (1-18:0, 2-18:1) in the endoplasmic reticulum membrane. PS synthase (1-18:0, 2-18:1), ER membrane (EC 2.7.8.8), encoded by CHO1.
- CDP-diacylglycerol (1-18:1, 2-18:1) + L-serine → H+ + CMP + phosphatidyl-L-serine (1-18:1, 2-18:1) in the endoplasmic reticulum membrane. PS synthase (1-18:1, 2-18:1), ER membrane (EC 2.7.8.8), encoded by CHO1.

Subsystem: Glycine, serine and threonine metabolism